Exchange and demand reactions in Pseudopedobacter saltans DSM 12145
Subsystem of KBase model GCF_000190735.1, a genome-scale metabolic model of Pseudopedobacter saltans DSM 12145. It holds 54 reactions.

Boundary reactions, extracellular space, leaves the system: CO2; Deoxyuridine; Succinate; Fumarate; Deoxycytidine; Amylotriose; Glycerol-3-phosphate; L-Aspartate; D-Methionine; Hg2+; Cytidine; Deoxyadenosine; Maltose; Glucuronate; L-methionine R-oxide; Adenosine; L-Rhamnose; Deoxyinosine; Deoxyguanosine; Uridine; Thymidine; Maltohexaose; L-Malate; Cd2+; Inosine; D-Galacturonate; Glycerol; L-Methionine S-oxide; L-Glutamate; PPi; Pb; L-Methionine; L-Proline.

Boundary reactions, extracellular space, both ways: Fe2+; Co2+; Mg; Zn2+; Mn2+; Cl-; fe3; D-Glucose; NH3; Na+; Phosphate; Ca2+; K+; O2; H+; H2O; Cu2+; Sulfate.

Boundary reactions, cytosol, leaves the system: glycogen(n-1); S-Adenosyl-4-methylthio-2-oxobutanoate; Biomass.